AGORA2 Streptococcus agalactiae MRI Z1 200, a genome-scale metabolic model of Streptococcus agalactiae MRI Z1 200: subsystems with one or two reactions

1. 4-oxalocrotonate tautomerase, EC 5.3.2.6
   2-Hydroxymuconate <=> 4-Oxalocrotonate  (cytosol)
   Genes: SAG0113_RS0104760
2. 4-carboxymuconolactone decarboxylase, EC 4.1.1.44
   2-Carboxy-2,5-dihydro-5-oxofuran-2-acetate + H+ => 5-Oxo-4,5-dihydrofuran-2-acetate + CO2  (cytosol)
   Genes: SAG0113_RS0107095 or WP_000660664.1
Subsystem: Benzoate degradation

1. 2-Isopentenyl-diphosphate:ATP delta2-isopentenyltransferase
   ATP + Dimethylallyl diphosphate + H+ <=> Isopentenyladenosine-5-triphosphate + Diphosphate  (cytosol)
   Genes: SAG0113_RS0101910 or WP_000690163.1
2. 2-Isopentenyl-diphosphate:ADP delta2-isopentenyltransferase
   ADP + Dimethylallyl diphosphate + H+ <=> Isopnetenyladenosine-5-diphosphate + Diphosphate  (cytosol)
   Genes: WP_000690163.1 or SAG0113_RS0101910
Subsystem: Zeatin biosynthesis

1. (3S)-3-Hydroxyacyl-CoA:NAD+ oxidoreductase
   (Hydroxymethylphenyl)succinyl-CoA + NAD+ <=> Benzoylsuccinyl-CoA + H+ + NADH  (cytosol)
   Genes: SAG0113_RS0108905
2. 4-Carboxymethyl-4-methylbut-2-en-1,4-olide methylmutase
   4-Methylmuconolactone <=> 3-Methylmuconolactone  (cytosol)
   Genes: WP_001875905.1
Subsystem: Toluene degradation

1. 3-Hydroxypropionyl-CoA hydro-lyase
   3-hydroxypropanoyl-CoA(4-) <=> H2O + acryloyl-CoA(4-)  (cytosol)
   Genes: WP_000667365.1
Subsystem: Carbon fixation pathways in prokaryotes

1. 4-Nitrophenyl phosphate phosphohydrolase, EC 3.1.3.1, 3.1.3.2, 3.1.3.41
   4-nitrophenyl phosphate(2-) + H2O => H+ + phosphate + 4-Hydroxynitrobenzene, p-Nitrophenol  (cytosol)
   Genes: QOR44_RS06790 [WP_000721261.1]
2. Mandelonitrile benzaldehyde-lyase
   Benzaldehyde cyanohydrin <=> Benzaldehyde + hydrogen cyanide  (cytosol)
   Genes: WP_000934330.1
Subsystem: Aminobenzoate degradation

1. UDP-apiose:apigenin 7-O-beta-D-glucoside 2-O-beta-D-apiofuranosyltransferase
   Apigenin 7-O-beta-D-glucoside + UDP-apiose <=> Apigenin 7-O-[beta-D-apiosyl-(1->2)-beta-D-glucoside] + H+ + UDP  (cytosol)
   Genes: SAG0113_RS0101760
2. Digalacturonate hydrolase
   Digalacturonate + H2O <=> 2 D-Galacturonate  (cytosol)
   Genes: SAG0113_RS0107800
Subsystem: Plant polysaccharide degradation

1. CMP-N-acetylneuraminate:alpha-N-acetylneuraminyl-2,3-beta-D-galactoside alpha-2,8-N-acetylneuraminyltransferase
   CMP-N-acetyl-beta-neuraminate(2-) + alpha-N-acetylneuraminosyl-(2->3)-beta-D-galactosyl-(1->4)-beta-D-glucosylceramide(1-) <=> CMP + GD3 + H+  (cytosol)
   Genes: SAG0113_RS0105475
2. CMP-N-acetylneuraminate:alpha-N-acetylneuraminyl-2,3-beta-D-galactoside alpha-2,8-N-acetylneuraminyltransferase
   alpha-N-Acetylneuraminyl-2,3-beta-D-galactosyl-R + CMP-N-acetyl-beta-neuraminate(2-) <=> alpha-N-Acetylneuraminyl-2,8-alpha-N-acetylneuraminyl-2,3-beta-D- galactosyl-R + CMP + H+  (cytosol)
   Genes: SAG0113_RS0105475
Subsystem: N-glycan degradation

1. L-ascorbate 6-phosphate lactonase, EC 3.1.1.-
   L-ascorbate-6-phosphate + H2O => 3-keto-L-gulonate-6-phosphate + H+  (cytosol)
   Genes: SAG0113_RS0107445
2. galactarate dehydratase, EC 4.2.1.42
   D-Galactarate => 5-Dehydro-4-deoxy-D-glucarate + H2O  (cytosol)
   Genes: WP_000277598.1 or SAG0113_RS0100220 or SAG0113_RS0106125
Subsystem: Ascorbate and aldarate metabolism

1. biotin-carboxyl-carrier-protein:carbon-dioxide ligase (ADP-forming)
   Holocarboxylase (biotin covalent bound to Lys residue of apoC) + ATP + Bicarbonate => ADP + Carboxybiotin-carboxyl-carrier protein + H+ + phosphate  (cytosol)
   Genes: (unknown gene and SAG0113_RS0101535 and SAG0113_RS0101525 and SAG0113_RS0103575) or WP_001048172.1
2. Biotin synthase, EC 2.8.1.6
   S-Adenosyl-L-methionine + Dethiobiotin + Sulfur => Biotin + 5-Deoxyadenosine + H+ + L-methionine  (cytosol)
   Genes: 1154837.3.1049.peg
Subsystem: Biotin metabolism

1. biuret amidohydrolase
   Biuret + H2O <=> Allophanate + Ammonium  (cytosol)
   Genes: SAG0113_RS0107660 or def [WP_001272875.1] or WP_000594935.1 or SAG0113_RS0100485
2. Biuret amidohydrolase
   Biuret + H2O + H+ <=> CO2 + Ammonium + Urea  (cytosol)
   Genes: SAG0113_RS0107660 or def [WP_001272875.1] or WP_000594935.1 or SAG0113_RS0100485
Subsystem: Atrazine degradation

1. (3S)-citryl-CoA oxaloacetate-lyase (acetyl-CoA-forming)
   (3S)-Citryl-CoA <=> Acetyl-CoA + H+ + Oxaloacetate  (cytosol)
   Genes: SAG0113_RS0109570 or WP_000134314.1
2. methyloxaloacetate carboxy-lyase (2-oxobutanoate-forming)
   2-Oxobutanoate + CO2 <=> H+ + Methyloxaloacetate  (cytosol)
   Genes: SAG0113_RS0100440 or WP_000348826.1
Subsystem: C5-branched dibasic acid metabolism

1. 3alpha,7alpha,24-trihydroxy-5beta-cholestanoyl-CoA oxidoreductase (NAD)
   25(S)-trihydroxycoprostanoyl-CoA + NAD+ <=> 3a,7a-Dihydroxy-5b-24-oxocholestanoyl-CoA + H+ + NADH  (cytosol)
   Genes: SAG0113_RS0108905
Subsystem: Steroid metabolism

1. glutamyl-tRNA reductase, EC 1.2.1.70
   L-Glutamyl-tRNA(Glu) + H+ + NADPH => L-Glutamate 1-semialdehyde + NADP+ + tRNA (Glu)  (cytosol)
2. Glutamyl-tRNA synthetase, EC 6.1.1.17
   ATP + L-glutamate + tRNA (Glu) => AMP + L-Glutamyl-tRNA(Glu) + Diphosphate  (cytosol)
   Genes: SAG0113_RS0106870
Subsystem: tRNA Charging

1. isochorismatase, EC 3.3.2.1
   H2O + Isochorismate => 2,3-Dihydro-2,3-dihydroxybenzoate + Pyruvate  (cytosol)
   Genes: WP_000128167.1 or WP_000158743.1 or SAG0113_RS0108970
Subsystem: Biosynthesis of siderophore group nonribosomal peptides

1. 3-deoxy-manno-octulosonate cytidylyltransferase, EC 2.7.7.38
   CTP + 3-Deoxy-D-manno-2-octulosonate => CMP-3-deoxy-D-manno-octulosonate + Diphosphate  (cytosol)
   Genes: SAG0113_RS0107755 or QOR44_RS09075 [WP_000664686.1]
2. dTDP-4-dehydrorhamnose reductase, reversible, EC 1.1.1.133
   dTDP-4-dehydro-6-deoxy-L-mannose(2-) + H+ + NADPH <=> dTDP-L-rhamnose + NADP+  (cytosol)
   Genes: SAG0113_RS0106165 or SAG0113_RS0106165
Subsystem: Lipopolysaccharide biosynthesis

1. [Protein]-L-serine epimerase
   Protein serine <=> [Protein]-D-serine  (cytosol)
   Genes: racE [WP_000378351.1] or SAG0113_RS0109245
2. ATP:protein-L-histidine N(pi)-phosphotransferase
   ATP + Protein histidine => ADP + H+ + Protein N-pros-phosphohistidine  (cytosol)
   Genes: SAG0113_RS0110135 or WP_000047535.1
Subsystem: Histone phosphorylation

1. cis-2-Methyl-5-isopropylhexa-2,5-dienal dehydrogenase
   cis-2-Methyl-5-isopropylhexa-2,5-dienal + H2O + NAD+ <=> cis-2-Methyl-5-isopropylhexa-2,5-dienoic acid + 2 H+ + NADH  (cytosol)
   Genes: SAG0113_RS0104635 or WP_000542452.1
2. trans-2-Methyl-5-isopropylhexa-2,5-dienal dehydrogenase
   H2O + NAD+ + trans-2-Methyl-5-isopropylhexa-2,5-dienal <=> 2 H+ + NADH + trans-2-Methyl-5-isopropylhexa-2,5-dienoic acid  (cytosol)
   Genes: SAG0113_RS0104635 or WP_000542452.1
Subsystem: Limonene and pinene degradation

1. N-Methyl-2-oxoglutaramate methylamidohydrolase
   H2O + N-Methyl-2-oxoglutaramate <=> 2-Oxoglutarate + methylammonium  (cytosol)
   Genes: WP_017647531.1 or WP_000392204.1 or WP_000511832.1 or WP_000231320.1
Subsystem: Primary amine metabolism

1. ITP oxaloacetate carboxy lyase adding ITP phosphoenolpyruvate forming, irreversible
   ITP(3-) + Oxaloacetate => CO2 + IDP(3-) + Phosphoenolpyruvate  (cytosol)
   Genes: WP_000595815.1 or SAG0113_RS0104695
Subsystem: Citric acid cycle

1. Oxaloacetate Decarboxylase, EC 1.1.1.38, 1.1.1.40, 4.1.1.-, 4.1.1.3
   H+ + Oxaloacetate => CO2 + Pyruvate  (cytosol)
   Genes: WP_000348826.1 or SAG0113_RS0100440
2. ATP:(R)-Glycerate 3-Phosphotransferase Ec:2.7.1.31
   ATP + D-glycerate => 3-Phospho-D-glycerate + ADP + H+  (cytosol)
   Genes: SAG0113_RS0102740 or SAG0113_RS0103390 or SAG0113_RS0104530 or WP_000869898.1 or SAG0113_RS0108125
Subsystem: Unassigned

1. (Z)-phenylacetaldehyde-oxime hydro-lyase
   (Z)-Phenylacetaldehyde oxime <=> Benzyl cyanide + H2O  (cytosol)
   Genes: WP_000369172.1 or SAG0113_RS0108850 or WP_000625941.1
Subsystem: Cyanoamino acid metabolism

1. Inorganic Diphosphatase, EC 3.6.1.1
   H2O + Diphosphate => H+ + 2 phosphate  (cytosol)
   Genes: WP_000036015.1 or SAG0113_RS0106030
Subsystem: Oxidative phosphorylation

1. RE1944, EC 2.3.1.65
   ATP + Lipoate <=> lipoyl-AMP(1-) + Diphosphate  (cytosol)
   Genes: SAG0113_RS0103830 or SAG0113_RS0104655
Subsystem: Lipoate metabolism

1. Se-Adenosylselenohomocysteine Hydrolase, EC 3.3.1.1
   H2O + Se-Adenosylselenohomocysteine => Adenosine + Selenohomocysteine  (cytosol)
   Genes: SAG0113_RS0108970 or WP_000158743.1 or WP_000128167.1
2. Selenate Adenylyltransferase, EC 2.7.7.4
   ATP + H+ + selenate => Adenylylselenate + Diphosphate  (cytosol)
   Genes: WP_000802346.1
Subsystem: Selenoamino acid metabolism

1. Superoxide Dismutase, EC 1.15.1.1
   2 H+ + 2 superoxide => Hydrogen peroxide + O2  (cytosol)
   Genes: SAG0113_RS0103365
2. hydrogen peroxide reductase (thioredoxin), EC 1.11.1.7
   Hydrogen peroxide + Reduced thioredoxin => 2 H2O + Oxidized thioredoxin  (cytosol)
   Genes: SAG0113_RS0108675
Subsystem: ROS detoxification

1. Hypotaurine:NAD+ Oxidoreductase
   H2O + Hypotaurine + NAD+ <=> H+ + NADH + Taurine  (cytosol)
   Genes: WP_000043887.1
2. L-arginine:taurine amidinotransferase
   L-arginine + Taurine <=> Ornithine + Taurocyamine  (cytosol)
   Genes: SAG0113_RS0107490 or fsa [WP_000873297.1] or SAG0113_RS0106245
Subsystem: Taurine and hypotaurine metabolism

1. triphosphoribosyl-dephospho-CoA synthase
   ATP + Dephospho-CoA + H+ <=> Adenine + 2-(5-triphosphoribosyl)-3-dephospho-CoA  (cytosol)
   Genes: upp [WP_000514490.1] or SAG0113_RS0105865 or SAG0113_RS0109315 or WP_000155910.1
2. Peptide-methionine thioredoxin-disulfide S-oxidoreductase
   H2O + Peptide-L-methionine + Oxidized thioredoxin <=> Peptide-L-methionine (R)-S-oxide + Reduced thioredoxin  (cytosol)
   Genes: SAG0113_RS0103940
Subsystem: Others

1. ATP:Pantothenate 4-Phosphotransferase, EC 2.7.1.33
   N-[(R)-pantothenoyl]-L-cysteinate + ATP <=> N-((R)-4-Phosphopantothenoyl)-L-cysteine + ADP + H+  (cytosol)
   Genes: SAG0113_RS0104030
Subsystem: CoA catabolism

1. Alcohol Dehydrogenase Bile Acid Biosynthesis
   NAD+ + 5beta-cholestane-3alpha,7alpha,26-triol <=> H+ + NADH + 3alpha,7alpha-dihydroxy-5beta-cholestan-26-al  (cytosol)
   Genes: QOR44_RS07990 [WP_001200719.1] or SAG0113_RS0102120 or SAG0113_RS0102125
Subsystem: Bile acid synthesis